# Cardiolipin Biosynthesis CL(18:2(9Z,12Z)/18:2(9Z,12Z)/18:4(6Z,9Z,12Z,15Z)/18:4(6Z,9Z,12Z,15Z)) (SMP0217697)

Organism: Homo sapiens
Category: Metabolite Pathway / Metabolic

## Summary
Cardiolipin (CL) is an important component of the inner mitochondrial membrane where it constitutes about 20% of the total lipid composition. It is essential for the optimal function of numerous enzymes that are involved in mitochondrial energy metabolism (Wikipedia). Cardiolipin biosynthesis occurs mainly in the mitochondria, but there also exists an alternative synthesis route for CDP-diacylglycerol that takes place in the endoplasmic reticulum. This second route may supplement this pathway. All membrane-localized enzymes are coloured dark green in the image. First, dihydroxyacetone phosphate (or glycerone phosphate) from glycolysis is used by the cytosolic enzyme glycerol-3-phosphate dehydrogenase [NAD(+)] to synthesize sn-glycerol 3-phosphate. Second, the mitochondrial outer membrane enzyme glycerol-3-phosphate acyltransferase esterifies an acyl-group to the sn-1 position of sn-glycerol 3-phosphate to form 1-acyl-sn-glycerol 3-phosphate (lysophosphatidic acid or LPA). Third, the enzyme 1-acyl-sn-glycerol-3-phosphate acyltransferase converts LPA into phosphatidic acid (PA or 1,2-diacyl-sn-glycerol 3-phosphate) by esterifying an acyl-group to the sn-2 position of the glycerol backbone. PA is then transferred to the inner mitochondrial membrane to continue cardiolipin synthesis. Fourth, magnesium-dependent phosphatidate cytidylyltransferase catalyzes the conversion of PA into CDP-diacylglycerol. Fifth, CDP-diacylglycerol--glycerol-3-phosphate 3-phosphatidyltransferase synthesizes phosphatidylglycerophosphate (PGP). Sixth, phosphatidylglycerophosphatase and protein-tyrosine phosphatase dephosphorylates PGP to form phosphatidylglycerol (PG). Last, cardiolipin synthase catalyzes the synthesis of cardiolipin by transferring a phosphatidyl group from a second CDP-diacylglycerol to PG. It requires a divalent metal cation cofactor.

## References
PMID 16678169, PMID 21173190, PMID 22409430, PMID 16460752, PMID 24549054, PMID 7772607, PMID 14702039, PMID 17974005